Thiamine metabolism in Actinobacillus pleuropneumoniae serovar 12 str 1096
Subsystem of AGORA2 Actinobacillus pleuropneumoniae serovar 12 str 1096, a genome-scale metabolic model of Actinobacillus pleuropneumoniae serovar 12 str 1096, version 2.01. It holds 9 reactions and 14 genes.

1. tRNA uracil 4-sulfurtransferase (THII)
   Adenylyl-[ThiS protein] + S-sulfanylcysteine-[IscS protein] + NADPH ⇌ AMP + HS-[IscS protein] + NADP+ + Thiocarboxy-[ThiS protein]  (cytosol)
   Genes: 754261.3.1120_21.peg

2. Thiazole synthase (DXYTST)
   1-deoxy-D-xylulose 5-phosphate + Iminoglycine + Thiocarboxy-[ThiS protein] ⇌ 2-[(2R,5Z)-2-Carboxy-4-methylthiazol-5(2H)-ylidene]ethyl phosphate + 2 H2O + H+ + [ThiS protein]  (cytosol)
   Genes: 754261.3.553.peg

3. thiazole phosphate synthesis (THZPSN)
   ATP + L-cysteine + 1-deoxy-D-xylulose 5-phosphate + L-tyrosine → 4-Hydroxy-benzyl alcohol + 4-Methyl-5-(2-phosphoethyl)-thiazole + L-alanine + AMP + CO2 + H2O + H+ + Diphosphate  (cytosol)
   Genes: unknown gene and APPSER12_RS02665 and unknown gene and APPSER12_RS02670 and WP_005615463.1 and APPSER12_RS02675

4. thiamine kinase (TMK), EC 2.7.1.89
   ATP + Thiamin → ADP + H+ + Thiamin monophosphate  (cytosol)
   Genes: APPSER12_RS00765

5. thiamine-phosphate kinase (TMPK), EC 2.7.4.16
   ATP + Thiamin monophosphate → ADP + Thiamine diphosphate  (cytosol)
   Genes: WP_005614441.1 or APPSER12_RS01155

6. Thiamine-phosphate diphosphorylase (TMPPP_1)
   2-Methyl-4-amino-5-hydroxymethylpyrimidine diphosphate + 4-Methyl-5-[2-(phosphonooxy)ethyl]-1,3-thiazole-2-carboxylate + 2 H+ ⇌ CO2 + Diphosphate + Thiamin monophosphate  (cytosol)
   Genes: 754261.3.558_5.peg

7. thiaminase (TMN), EC 3.5.99.2
   H2O + Thiamin → 4-Amino-5-hydroxymethyl-2-methylpyrimidine + 4-Methyl-5-(2-hydroxyethyl)-thiazole + H+  (cytosol)
   Genes: APPSER12_RS08935 or nagB [WP_005599267.1]

8. hydroxymethylpyrimidine kinase (ATP) (HMPK1), EC 2.7.1.49
   4-Amino-5-hydroxymethyl-2-methylpyrimidine + ATP → 4-Amino-2-methyl-5-phosphomethylpyrimidine + ADP + H+  (cytosol)
   Genes: APPSER12_RS02695

9. phosphomethylpyrimidine kinase (PMPK), EC 2.7.4.7
   4-Amino-2-methyl-5-phosphomethylpyrimidine + ATP → 2-Methyl-4-amino-5-hydroxymethylpyrimidine diphosphate + ADP  (cytosol)
   Genes: 754261.3.557_18.peg